Nicotinate and nicotinamide metabolism in Segatella oris
Subsystem of 28135.5 (emmamglass/ProbioticsAndWomensHealth), a genome-scale metabolic model of Segatella oris. It holds 13 reactions and 16 genes.
The model file names no subsystems; reactions are grouped by the subsystem or pathway that their identifiers have in BiGG, VMH, KEGG or MetaCyc, so a group may be only a fragment of its pathway.
Gene identifiers with a prefix, such as pmuc:ING2E5A_2393, appear to be sequence matches in KEGG and can belong to other species.

1. NAD diphosphatase, EC 3.6.1.22, 3.6.1.9
   H2O + NAD => AMP + 2 H+ + Nicotinamide ribonucleotide  (cytosol)
   Genes: pmuc:ING2E5A_2393 or poc:NCTC13071_01717

2. Nicotinamide ribonucleotide phosphohydrolase, EC 3.1.3.5
   Nicotinamide ribonucleotide + H2O <=> N-Ribosylnicotinamide + Phosphate  (cytosol)
   Genes: dun:FDZ78_08885 or poc:NCTC13071_00159 or rpy:Y013_03635 or fpla:A4U99_16375 or poc:NCTC13071_02344 or ase:ACPL_680

3. N-Ribosylnicotinamide:orthophosphate ribosyltransferase, EC 2.4.2.1
   Phosphate + N-Ribosylnicotinamide <=> Nicotinamide + H+ + Ribose 1-phosphate  (cytosol)
   Genes: poc:NCTC13071_01951

4. Nicotinate D-ribonucleoside:orthophosphate ribosyltransferase, EC 2.4.2.1
   Nicotinate D-ribonucleoside + Phosphate <=> H+ + Niacin + Ribose 1-phosphate  (cytosol)
   Genes: poc:NCTC13071_01951

5. Nicotinate Phosphoribosyltransferase, EC 2.4.2.11
   PPi + Nicotinate ribonucleotide <=> PRPP + Niacin  (cytosol)
   Genes: poc:NCTC13071_00475

6. Nicotinamide-D-ribonucleotide amidohydrolase, EC 3.5.1.42
   H2O + Nicotinamide ribonucleotide <=> NH3 + Nicotinate ribonucleotide  (cytosol)
   Genes: poc:NCTC13071_01742

7. Nicotinate D-ribonucleotide phosphohydrolase, EC 3.1.3.5
   Nicotinate ribonucleotide + H2O => Nicotinate D-ribonucleoside + Phosphate  (cytosol)
   Genes: dun:FDZ78_08885 or poc:NCTC13071_00159 or rpy:Y013_03635 or fpla:A4U99_16375 or poc:NCTC13071_02344 or ase:ACPL_680

8. Atp:Nicotinamide-Nucleotide Adenylyltransferase, Nucleus, EC 2.7.7.1, 2.7.7.18
   ATP + Nicotinate ribonucleotide => Deamido-NAD + PPi  (cytosol)
   Genes: vbc:C5Q97_19795 or poc:NCTC13071_00806

9. Deamino-NAD+ nucleotidohydrolase, EC 3.6.1.22, 3.6.1.9
   H2O + Deamido-NAD <=> AMP + 2 H+ + Nicotinate ribonucleotide  (cytosol)
   Genes: pmuc:ING2E5A_2393 or poc:NCTC13071_01717

10. Nad(+) Synthase (Glutamine-Hydrolysing), EC 6.3.5.1
   H2O + ATP + L-Glutamine + Deamido-NAD => NAD + PPi + AMP + L-Glutamate + 2 H+  (cytosol)
   Genes: poc:NCTC13071_01343

11. Atp:Nicotinamide-Nucleotide Adenylyltransferase, Nucleus, EC 2.7.7.1, 2.7.7.18
   ATP + Nicotinamide ribonucleotide <=> NAD + PPi  (cytosol)
   Genes: vbc:C5Q97_19795 or poc:NCTC13071_00806

12. Quinolinate Synthase, EC 2.5.1.72
   Iminoaspartate + Glycerone-phosphate => Quinolinate + 2 H2O + Phosphate + H+  (cytosol)
   Genes: saga:M5M_19155

13. Rxnbwi-19.X, EC 2.7.1.23
   ATP + NAD <=> NADP + ADP + H+  (cytosol)
   Genes: poc:NCTC13071_00969

Genes: dun:FDZ78_08885, poc:NCTC13071_00159, rpy:Y013_03635, fpla:A4U99_16375, poc:NCTC13071_02344, ase:ACPL_680, poc:NCTC13071_01742, vbc:C5Q97_19795, poc:NCTC13071_00806, pmuc:ING2E5A_2393, poc:NCTC13071_01717, poc:NCTC13071_01343, poc:NCTC13071_00475, saga:M5M_19155, poc:NCTC13071_01951, poc:NCTC13071_00969